A KEGG organism pathway
Organism: Synechococcus sp. JA-2-3B'a(2-13) (Prokaryotes > Bacteria > Cyanobacteriota > Synechococcus)
Derived from the reference map by orthology, which does not show that the pathway is active here.

## Interactions and regulation (reference wiring, genes placed by orthology)
* Key: -> activation, -| inhibition, => induced expression, =| repressed expression, --- binding, -+- dissociation, ..> indirect effect, -/- lost interaction, ... state change.
* Orthophosphate is linked to CYB_0858 [phoR] (relation type not given)
* CYB_0858 [phoR] -> CYB_2856 [phoB] (phosphorylation)
* CYB_2856 [phoB] => CYB_1198 [ALP]
* Manganese is linked to CYB_1410 [manS] (relation type not given)
* CYB_1410 [manS] -> CYB_2501 [manR] (phosphorylation)
* sasA -> CYB_0249 [rpaA] (phosphorylation)
* CYB_1935 [pilJ] -> CYB_1939 [pilG]; CYB_1937 [pilH]/CYB_1938 [pilH] (phosphorylation)
* the complex of CYB_2750 [pixI] + CYB_2751 [pixJ] + CYB_2752 [pixL] -> CYB_2748 [pixG]; CYB_2749 [pixH] (phosphorylation)

## Genes
* CYB_0858: sensor histidine kinase [K07636; EC 2.7.13.3]
* CYB_2856: DNA-binding response regulator [K07657]
* CYB_1198: alkaline phosphatase [K01077; EC 3.1.3.1]
* phoD (CYB_0684): alkaline phosphatase [K01113; EC 3.1.3.1]
* pstS-1 (CYB_1077): phosphate ABC transporter, periplasmic phosphate-binding protein [K02040]
* pstS-2 (CYB_1915): phosphate ABC transporter, phosphate-binding protein [K02040]
* CYB_2551: phosphate uptake transporter (PhoT) ABC transporter family, periplasmic substrate-binding protein [K02040]
* pstS-3 (CYB_2780): phosphate ABC transporter, periplasmic phosphate-binding protein [K02040]
* CYB_0661: cytochrome oxidase assembly protein [K02259; EC 1.17.99.9]
* dnaA (CYB_0001): chromosomal replication initiator protein DnaA [K02313]
* CYB_1410: sensor histidine kinase [K11520; EC 2.7.13.3]
* CYB_2501: DNA-binding response regulator [K11521]
* CYB_2421: sensory box histidine kinase [K07769; EC 2.7.13.3]
* sasA (CYB_1895): adaptive-response sensory histidine kinase SasA [K08479; EC 2.7.13.3]
* CYB_0249: DNA-binding response regulator RpaA [K10697]
* CYB_2561: DNA-binding response regulator [K11329]
* CYB_1058: D-alanyl-D-alanine carboxypeptidase [K07260; EC 3.4.17.14]
* CYB_0584: VanW family protein [K18346]
* CYB_0613: malate dehydrogenase (oxaloacetate-decarboxylating) [K00027; EC 1.1.1.38]
* CYB_0428: transporter, major facilitator family [K08177]
* glnB (CYB_2704): nitrogen regulatory protein P-II [K04751]
* glnA-1 (CYB_1005): glutamine synthetase [K01915; EC 6.3.1.2]
* glnA-2 (CYB_2804): glutamine synthetase, type I [K01915; EC 6.3.1.2]
* CYB_1936: CheW domain protein [K03408]
* CYB_1935: putative methyl-accepting chemotaxis protein [K02660]
* CYB_1939: response regulator [K02657]
* CYB_1937: response regulator [K02658]
* CYB_1938: response regulator [K02658]
* CYB_2751: putative methyl-accepting chemotaxis protein [K11525]
* CYB_2750: CheW domain protein [K11524]
* CYB_2752: sensor histidine kinase/response regulator [K11526]
* CYB_2748: response regulator [K11522]
* CYB_2749: response regulator [K11523]
* CYB_0283: response regulator [K11443]
* CYB_1457: cyclic nucleotide-binding protein [K10914]
* CYB_1702: trunctated cyclic nucleotide-binding protein [K10914]
* CYB_2652: transcriptional regulator, Crp/Fnr family [K10914]
* cydA (CYB_1208): cytochrome d ubiquinol oxidase, subunit I [K00425; EC 7.1.1.7]
* cydB (CYB_1209): cytochrome d ubiquinol oxidase, subunit II [K00426; EC 7.1.1.7]
* CYB_0906: low molecular weight phosphotyrosine protein phosphatase family protein [K25307; EC 3.1.3.48]
* CYB_2112: UDP-N-acetylglucosamine 2-epimerase [K01791; EC 5.1.3.14]

Name of this pathway: Two-component system - Synechococcus sp. JA-2-3B'a(2-13)
KEGG pathway cyb02020
Class: Environmental Information Processing > Signal transduction
